2702.438 (emmamglass/bacterialvaginosis_interactions): Porphyrin and chlorophyll metabolism
Organism: Gardnerella vaginalis
9 reactions and 10 genes.
The model file names no subsystems; reactions are grouped by the subsystem or pathway that their identifiers have in BiGG, VMH, KEGG or MetaCyc, so a group may be only a fragment of its pathway.
The model names genes by KEGG entries, such as fpra:CG447_11875. These are probably homologs, not this organism's own genes.

reaction | equation | compartment | EC | gene rule | PMID
adenosylcobyric acid synthase (glutamine-hydrolysing) | Adenosyl cobyrinate diamide + 4 H2O + 4 ATP + 4 L-Glutamine ⇌ Adenosylcobyric acid + 4 ADP + 4 Phosphate + 4 L-Glutamate + 4 H+ | cytosol | 6.3.5.10 | fpra:CG447_11875 | -
Magnesium-protoporphyrin IX chelatase | Mg + Protoporphyrin + H2O + ATP ⇌ Mg-protoporphyrin IX + ADP + Phosphate + 3 H+ | cytosol | 6.6.1.1 | ssan:NX02_18490 or mka:MK0192 | -
S-Adenosyl-L-Methionine:Cobalt-Precorrin-5B (C1)-Methyltransferase | Cobalt-precorrin 5B + S-Adenosyl-L-methionine ⇌ Cobalt-precorrin 6 + S-Adenosyl-homocysteine + H+ | cytosol | 2.1.1.195 | pth:PTH_0951 or fpra:CG447_11805 | -
Coproporphyrinogen-Iii:S-Adenosyl-L-Methionine Oxidoreductase(Decarboxylating) | CoproporphyrinogenIII + 2 S-Adenosyl-L-methionine ⇌ ProtoporphyrinogenIX + 2 5'-Deoxyadenosine + 2 CO2 + 2 L-Methionine | cytosol | 1.3.98.3, 1.3.99.22 | dfo:Dform_00671 | -
CobT | Dimethylbenzimidazole + Nicotinate ribonucleotide ⇌ alpha-Ribazole 5'-phosphate + H+ + Niacin | cytosol | 2.4.2.21 | bpsa:BBU_1201 | -
(S)-4-Amino-5-oxopentanoate 4,5-aminomutase | L-Glutamate1-semialdehyde ⇌ 5-Aminolevulinate | cytosol | 5.4.3.8 | ckp:ckrop_1905 | -
3-vinylbacteriochlorophyllide-a:ferredoxin oxidoreductase | Chlorophyllide + 2 H+ + Reducedferredoxin ⇌ 2-deacetyl-2-vinyl bacteriochlorophyllide a + Oxidizedferredoxin | cytosol | - | paa:Paes_1535 | -
3-hydroxyethylbacteriochlorophyllide-a:ferredoxin oxidoreductase | 2-devinyl-2-hydroxyethylchlorophyllide a + 2 H+ + Reducedferredoxin ⇌ 3-Hydroxyethylbacteriochlorophyllide a + Oxidizedferredoxin | cytosol | - | paa:Paes_1535 | -
Anaerobic Cobalt Chelatase | Co2+ + Sirohydrochlorin ⇌ Cobalt-precorrin 2 + 2 H+ | cytosol | 4.99.1.3 | kal:KALB_1452 | -